One subsystem of SRR22360832_bin.28 (ParkinsonLab/Chicken_microbiome), a genome-scale metabolic model of an organism or community that the file does not name: 6 reactions and 2 genes.

1. L-cystathionine cysteine-lyase (deaminating; 2-oxobutanoate-forming), EC 4.4.1.1, 4.2.1.15
   H2O + Cystathionine -> NH3 + 2-Oxobutyrate + L-Cysteine  (cytosol)
   Genes: k141_96335_18376_19635

2. L-Cysteine hydrogen-sulfide-lyase (deaminating; pyruvate-forming), EC 4.4.1.1, 4.2.1.15
   H2O + L-Cysteine -> H+ + NH3 + Pyruvate + H2S  (cytosol)
   Genes: k141_96335_18376_19635

3. L-Cystine L-Cysteine-lyase (deaminating), EC 4.4.1.1, 4.2.1.15
   H2O + L-Cystine <-> NH3 + Pyruvate + Thiocysteine  (cytosol)
   Genes: k141_96335_18376_19635

4. Selenomethionine methanethiol-lyase (deaminating), EC 4.4.1.11
   H2O + Selenomethionine <-> NH3 + 2-Oxobutyrate + Methaneselenol  (cytosol)
   Genes: k141_96335_18388_19641

5. Selenocystathionine Lysteine-lyase (deaminating), EC 4.4.1.1, 4.2.1.15
   H2O + Selenocystathionine <-> NH3 + 2-Oxobutyrate + Selenocysteine  (cytosol)
   Genes: k141_96335_18376_19635

6. 2-Aminobut-2-enoate aminohydrolase (spontaneous), EC 4.4.1.11
   H2O + 2-Aminobut-2-enoate -> NH3 + 2-Oxobutyrate  (cytosol)
   Genes: k141_96335_18388_19641

Subsystem: L-cysteine biosynthesis III (from L-homocysteine)